One subsystem of Path2Models BMID000000141618, a genome-scale metabolic model of Nocardioides sp. (strain BAA-499 / JS614): 7 reactions and 10 genes.
The model assigns no subsystems; reactions are grouped by the KEGG pathway of their KEGG reaction, so a group may be only a fragment of its pathway. Arrows are two-way because the pipeline did not curate directions.

reaction | equation | compartment | EC | gene rule | PMID
R03898 | H2O + citraconate(2-) ⇌ D-erythro-3-methylmalate(2-) | intracellular | 4.2.1.35 | Noca_3297 or Noca_3298 | -
(2R,3S)-3-methylmalate:NAD+ oxidoreductase | NADH(2-) + CO(2) + 2-oxobutanoate ⇌ D-erythro-3-methylmalate(2-) + NAD(+) | intracellular | 1.1.1.85, 1.1.1.n5 | Noca_3368 | -
(R)-2-Methylmalate hydro-lyase | H2O + citraconate(2-) ⇌ D-citramalate(2-) | intracellular | 4.2.1.35 | Noca_3297 or Noca_3298 | -
pyruvate:pyruvate acetaldehydetransferase (decarboxylating) | H(+) + 2 pyruvate ⇌ CO(2) + 2-acetyllactate | intracellular | 2.2.1.6, 4.1.3.18 | Noca_3391 or Noca_3392 or MetaCyc_GH4V_3438_MONOMER or MetaCyc_GH4V_3439_MONOMER | -
Itaconate:CoA ligase (ADP-forming) | CoA + itaconate(2-) + ATP ⇌ itaconyl-CoA(5-) + ADP + phosphate | intracellular | 6.2.1.5 | Noca_3589 or Noca_3590 | -
L-erythro-3-Methylmalyl-CoA glyoxylate-lyase (propanoyl-CoA-forming) | glyoxylate + propionyl-CoA(4-) ⇌ (2R,3S)-β-methylmalyl-CoA | intracellular | 4.1.3.24 | Noca_4393 | -
(3S)-citramalyl-CoA pyruvate-lyase (acetyl-CoA-forming) | acetyl-CoA(4-) + pyruvate ⇌ (3S)-citramalyl-CoA(5-) | intracellular | 4.1.3.22, 4.1.3.24, 4.1.3.25 | Noca_4393 | -

Subsystem: C5-Branched dibasic acid metabolism